# De Novo Triacylglycerol Biosynthesis TG(18:3(6Z,9Z,12Z)/14:0/20:5(5Z,8Z,11Z,14Z,17Z)) (SMP0156832)

Organism: Bos taurus
Category: Metabolite Pathway / Metabolic
Propagated by homology from SMP0024432

## Description
A triglyceride (TG, triacylglycerol, TAG, or triacylglyceride) is an ester derived from glycerol and three fatty acids. Triglycerides are the main constituents of body fat in humans and other animals, as well as vegetable fat. They are also present in the blood to enable the bidirectional transference of adipose fat and blood glucose from the liver, and are a major component of human skin oils. (Wikipedia) De novo biosynthesis of triglycerides is also known as the phosphatidic acid pathway, and it is mainly associated with the liver and adipose tissue. All membrane-localized enzymes are coloured dark green in the image. First, dihydroxyacetone phosphate (or glycerone phosphate) from glycolysis is used by the cytosolic enzyme glycerol-3-phosphate dehydrogenase [NAD(+)] to synthesize sn-glycerol 3-phosphate. Second, the mitochondrial outer membrane enzyme glycerol-3-phosphate acyltransferase esterifies an acyl-group to the sn-1 position of sn-glycerol 3-phosphate to form 1-acyl-sn-glycerol 3-phosphate (lysophosphatidic acid or LPA). The next three steps are localized to the endoplasmic reticulum membrane. The enzyme 1-acyl-sn-glycerol-3-phosphate acyltransferase converts LPA into phosphatidic acid (1,2-diacyl-sn-glycerol 3-phosphate) by esterifying an acyl-group to the sn-2 position of the glycerol backbone. Next, magnesium-dependent phosphatidate phosphatase catalyzes the conversion of phosphatidic acid into diacylglycerol. Last, the enzyme diacylglycerol O-acyltransferase synthesizes triacylglycerol from diacylglycerol and a fatty acyl-CoA.

## Proteins
Glycerol-3-phosphate dehydrogenase [NAD(+)], cytoplasmic (GPD1, Q5EA88)

## Metabolites
Coenzyme A; DG(18:3(6Z,9Z,12Z)/14:0/0:0); Dihydroxyacetone phosphate; Eicosapentaenoyl-CoA; Glycerol 3-phosphate; Hydrogen Ion; LysoPA(18:3(6Z,9Z,12Z)/0:0); NAD; NADH; PA(18:3(6Z,9Z,12Z)/14:0); Phosphate; Tetradecanoyl-CoA ; TG(18:3(6Z,9Z,12Z)/14:0/20:5(5Z,8Z,11Z,14Z,17Z)); Water; γ-Linolenoyl-CoA

## Reactions among these elements
1. Dihydroxyacetone phosphate + NADH => Glycerol 3-phosphate + NAD; catalyst: Glycerol-3-phosphate dehydrogenase [NAD(+)], cytoplasmic (GPD1)
2. γ-Linolenoyl-CoA + Glycerol 3-phosphate => Coenzyme A + LysoPA(18:3(6Z,9Z,12Z)/0:0); catalyst: Glycerol-3-phosphate acyltransferase (GNPAT)
3. LysoPA(18:3(6Z,9Z,12Z)/0:0) + Tetradecanoyl-CoA  => Coenzyme A + PA(18:3(6Z,9Z,12Z)/14:0); catalyst: 1-Acyl-sn-glycerol-3-phosphate acyltransferase
4. PA(18:3(6Z,9Z,12Z)/14:0) + Water => DG(18:3(6Z,9Z,12Z)/14:0/0:0) + Phosphate; catalyst: Phosphatidate phosphatase
5. DG(18:3(6Z,9Z,12Z)/14:0/0:0) + Eicosapentaenoyl-CoA => TG(18:3(6Z,9Z,12Z)/14:0/20:5(5Z,8Z,11Z,14Z,17Z)) + Coenzyme A; catalyst: Diacylglycerol O-acyltransferase

## References
PMID 16305752, PMID 16276094, PMID 11860120, PMID 19393038, PMID 11827942, PMID 12077321